Glycine, serine and threonine metabolism in Slackia heliotrinireducens DSM 20476
Subsystem of KBase model GCF_000023885.1, a genome-scale metabolic model of Slackia heliotrinireducens DSM 20476. It holds 17 reactions and 16 genes.
The model file names no subsystems; reactions are grouped by the subsystem or pathway that their identifiers have in BiGG, VMH, KEGG or MetaCyc, so a group may be only a fragment of its pathway.

1. ATP:L-aspartate 4-phosphotransferase (rxn00337_c0), EC 2.7.2.4
   ATP + L-Aspartate ⇌ ADP + 4-Phospho-L-aspartate  (cytosol)
   Genes: SHEL_RS07845

2. L-Aspartate-4-semialdehyde:NADP+ oxidoreductase (phosphorylating) (rxn01643_c0), EC 1.2.1.11
   NADPH + H+ + 4-Phospho-L-aspartate → NADP + Phosphate + L-Aspartate4-semialdehyde  (cytosol)
   Genes: SHEL_RS07840

3. L-Homoserine:NAD+ oxidoreductase (rxn01301_c0), EC 1.1.1.3
   NAD + L-Homoserine ⇌ NADH + H+ + L-Aspartate4-semialdehyde  (cytosol)
   Genes: SHEL_RS12960

4. L-Homoserine:NADP+ oxidoreductase (rxn01302_c0), EC 1.1.1.3
   NADP + L-Homoserine ⇌ NADPH + H+ + L-Aspartate4-semialdehyde  (cytosol)
   Genes: SHEL_RS12960

5. ATP:(R)-glycerate 3-phosphotransferase (rxn01102_c0), EC 2.7.1.31
   ATP + Glycerate ⇌ ADP + H+ + 3-Phosphoglycerate  (cytosol)
   Genes: SHEL_RS11960

6. 3-Phospho-D-glycerate:NAD+ 2-oxidoreductase (rxn01101_c0), EC 1.1.1.95
   NAD + 3-Phosphoglycerate ⇌ NADH + H+ + 3-Phosphonooxypyruvate  (cytosol)
   Genes: SHEL_RS13890 and SHEL_RS06610

7. 3-Phosphoserine:2-oxoglutarate aminotransferase (rxn02914_c0), EC 2.6.1.52
   2-Oxoglutarate + phosphoserine ⇌ L-Glutamate + 3-Phosphonooxypyruvate  (cytosol)
   Genes: SHEL_RS13895

8. ATP:L-homoserine O-phosphotransferase (rxn01300_c0), EC 2.7.1.39
   ATP + L-Homoserine ⇌ ADP + H+ + O-Phospho-L-homoserine  (cytosol)
   Genes: SHEL_RS07855 and SHEL_RS11995

9. O-phospho-L-homoserine phosphate-lyase (adding water;L-threonine-forming) (rxn01069_c0), EC 4.2.3.1, 4.2.99.2
   H2O + O-Phospho-L-homoserine → Phosphate + L-Threonine  (cytosol)
   Genes: SHEL_RS07850

10. L-threonine acetaldehyde-lyase (glycine-forming) (rxn00541_c0), EC 4.1.2.5
   L-Threonine ⇌ Glycine + Acetaldehyde  (cytosol)
   Genes: SHEL_RS03970

11. 5,10-Methylenetetrahydrofolate:glycine hydroxymethyltransferase (rxn00692_c0), EC 2.1.2.1
   H2O + Glycine + 5-10-Methylenetetrahydrofolate ⇌ L-Serine + Tetrahydrofolate  (cytosol)
   Genes: SHEL_RS10570

12. L-serine ammonia-lyase (rxn00165_c0), EC 4.2.1.13, 4.3.1.17, 4.3.1.19
   L-Serine → NH3 + Pyruvate  (cytosol)
   Genes: SHEL_RS07975

13. L-serine hydro-lyase [adding 1-C-(indol-3-yl)glycerol 3-phosphate; L-tryptophan and glyceraldehyde-3-phosphate-forming] (rxn01964_c0), EC 4.2.1.20
   L-Serine + Indoleglycerol phosphate → H2O + L-Tryptophan + Glyceraldehyde3-phosphate  (cytosol)

14. S-aminomethyldihydrolipoylprotein:(6S)-tetrahydrofolate aminomethyltransferase (ammonia-forming) (rxn06600_c0), EC 2.1.2.10
   Tetrahydrofolate + S-Aminomethyldihydrolipoylprotein → NH3 + 5-10-Methylenetetrahydrofolate + Dihydrolipolprotein  (cytosol)
   Genes: SHEL_RS12250

15. dihydrolipoylprotein:NAD+ oxidoreductase (rxn06493_c0), EC 1.8.1.4
   NAD + Dihydrolipolprotein ⇌ NADH + H+ + Lipoylprotein  (cytosol)
   Genes: SHEL_RS06780

16. L-threonine ammonia-lyase (2-oxobutanoate-forming) (rxn00737_c0), EC 4.3.1.19
   L-Threonine → NH3 + 2-Oxobutyrate  (cytosol)

17. O-phospho-L-serine phosphohydrolase (rxn00420_c0), EC 3.1.3.3
   H2O + phosphoserine → Phosphate + L-Serine  (cytosol)
   Genes: SHEL_RS06310 and SHEL_RS11995

Genes: SHEL_RS07975, SHEL_RS06780, SHEL_RS07845, SHEL_RS11960, SHEL_RS10570, SHEL_RS12960, SHEL_RS07840, SHEL_RS07855, SHEL_RS11995, SHEL_RS06310, SHEL_RS07850, SHEL_RS13890, SHEL_RS06610, SHEL_RS12250, SHEL_RS03970, SHEL_RS13895